One subsystem of 1441379.3 (emmamglass/PATHGENN), a genome-scale metabolic model of Mycoplasmoides pneumoniae M29: 5 reactions and 2 genes.
The model file names no subsystems; reactions are grouped by the subsystem or pathway that their identifiers have in BiGG, VMH, KEGG or MetaCyc, so a group may be only a fragment of its pathway.
The model names genes by KEGG entries, such as daa:AKL17_1428. These are probably homologs, not this organism's own genes.

reaction | equation | compartment | EC | gene rule | PMID
ANPRT | Anthranilate + PRPP → N-5-phosphoribosyl-anthranilate + PPi + H+ | cytosol | 2.4.2.18 | daa:AKL17_1428 | -
Chorismate pyruvatemutase | Chorismate → Prephenate | cytosol | 5.4.99.5 | - | -
L-arogenate:2-oxoglutarate aminotransferase | Oxaloacetate + Pretyrosine ⇌ L-Aspartate + Prephenate | cytosol | 2.6.1.57, 2.6.1.78 | mdv:C5Q96_00430 | -
Prephenate Hydro-Lyase (Decarboxylating; Phenylpyruvate-Forming) | Prephenate + H+ → H2O + CO2 + Phenylpyruvate | cytosol | 4.2.1.51, 4.2.1.91 | - | -
Aromatic amino acid transferase | L-Glutamate + Prephenate → 2-Oxoglutarate + Pretyrosine | cytosol | 2.6.1.79 | - | -

Genes: mdv:C5Q96_00430, daa:AKL17_1428

Subsystem: Phenylalanine, tyrosine and tryptophan biosynthesis